ModelinRefCondition_peptido_syn (SystemsBioinformatics/cbmpy): Sulfolipid Biosynthesis
Organism: an organism or community that the file does not name
10 reactions.
The model file names no subsystems; reactions are grouped by the subsystem or pathway that their identifiers have in BiGG, VMH, KEGG or MetaCyc, so a group may be only a fragment of its pathway.

reaction | equation | compartment | EC | gene rule | PMID
SQD1: UDP-6-sulfo-6-deoxyglucose sulfohydrolase | H+ + UDPglucose + Sulfite → H2O + UDP-6-sulfoquinovose | cytosol | 3.13.1.1 | - | -
SQD2_182_9_12: sulfoquinovosyltransferase  (n-C18_2) | H2O + 1,2-Diacyl-sn-glycerol (dioctadec-9-12-dienoyl, n-C18_2) + UDP-6-sulfoquinovose → H+ + UDP + Sulfoquinovosyldiacylglycerol (n-C18_2) | cytosol | - | - | -
SQD2_180: sulfoquinovosyltransferase  (n-C18_0) | H2O + 1,2-Diacyl-sn-glycerol (dioctadecanoyl, n-C18_0) + UDP-6-sulfoquinovose → H+ + UDP + Sulfoquinovosyldiacylglycerol (n-C18_0) | cytosol | - | - | -
SQD2_181_9: sulfoquinovosyltransferase  (n-C18_1) | H2O + 1,2-Diacyl-sn-glycerol (dioctadec-9-enoyl, n-C18_1) + UDP-6-sulfoquinovose → H+ + UDP + Sulfoquinovosyldiacylglycerol (n-C18_1) | cytosol | - | - | -
SQD2_184_6_9_12_15: sulfoquinovosyltransferase  (n-C18_4) | H2O + 1,2-Diacyl-sn-glycerol (dioctadec-6-9-12-15-tetraenoyl, n-C18_4) + UDP-6-sulfoquinovose → H+ + UDP + Sulfoquinovosyldiacylglycerol (n-C18_4) | cytosol | - | - | -
SQD2_183_9_12_15: sulfoquinovosyltransferase  (n-C18_3) | H2O + 1,2-Diacyl-sn-glycerol (dioctadec-9-12-15-trienoyl, n-C18_3) + UDP-6-sulfoquinovose → H+ + UDP + Sulfoquinovosyldiacylglycerol (n-C18_3) | cytosol | - | - | -
SQD2_161: sulfoquinovosyltransferase  (n-C16_1) | H2O + 1,2-Diacyl-sn-glycerol (dihexadec-9-enoyl, n-C16_1) + UDP-6-sulfoquinovose → H+ + UDP + Sulfoquinovosyldiacylglycerol (n-C16_1) | cytosol | - | - | -
SQD2_160: sulfoquinovosyltransferase  (n-C16_0) | H2O + 1,2-Diacyl-sn-glycerol (dihexadecanoyl, n-C16_0) + UDP-6-sulfoquinovose → H+ + UDP + Sulfoquinovosyldiacylglycerol (n-C16_0) | cytosol | - | - | -
SQD2_181: sulfoquinovosyltransferase  (n-C18_1) | H2O + 1,2-Diacyl-sn-glycerol (dioctadec-11-enoyl, n-C18_1) + UDP-6-sulfoquinovose → H+ + UDP + Sulfoquinovosyldiacylglycerol (n-C18_1) | cytosol | - | - | -
SQD2_183_6_9_12: sulfoquinovosyltransferase  (n-C18_3) | H2O + 1,2-Diacyl-sn-glycerol (dioctadec-6-9-12-trienoyl, n-C18_3) + UDP-6-sulfoquinovose → H+ + UDP + Sulfoquinovosyldiacylglycerol (n-C18_3) | cytosol | - | - | -